One subsystem of Path2Models BMID000000140734, a genome-scale metabolic model of Sinorhizobium meliloti (strain AK83): 4 reactions and 8 genes.
The model assigns no subsystems; reactions are grouped by the KEGG pathway of their KEGG reaction, so a group may be only a fragment of its pathway. Arrows are two-way because the pipeline did not curate directions.

1. (3S)-3-hydroxyacyl-CoA hydro-lyase, EC 4.2.1.17
   H2O + 2,3-didehydroadipoyl-CoA <=> 3-hydroxyadipyl-CoA  (intracellular)
   Genes: Sinme_3697 or Sinme_4290 or Sinme_0176
   KEGG R06942

2. (S)-3-hydroxyacyl-CoA:NAD+ oxidoreductase, EC 1.1.1.157, 1.1.1.35
   H(+) + NADH(2-) + 3-oxoadipyl-CoA(5-) <=> 3-hydroxyadipyl-CoA + NAD(+)  (intracellular)
   Genes: Sinme_2700 or Sinme_0176 or MetaCyc_GJDT_2266_MONOMER
   KEGG R06941

3. 6-oxohexanoate:NADP oxidoreductase, EC 1.2.1.4, 1.2.1.63
   H2O + NADP(+) + 6-oxohexanoate <=> 2 H(+) + adipate(2-) + NADPH  (intracellular)
   Genes: Sinme_3911
   KEGG R05099

4. epsilon-Caprolactone lactonohydrolase, EC 3.1.1.-, 3.1.1.17
   H2O + hexano-6-lactone <=> H(+) + 6-hydroxyhexanoate  (intracellular)
   Genes: Sinme_3731 or Sinme_5391
   KEGG R03751

Subsystem: Caprolactam degradation